ArabidopsisCoreModel_any_kinetic (ankueken/network_reduction_by_balanced_complexes): starch degradation
Organism: Arabidopsis thaliana
16 reactions and 10 genes.

- H2O, water + Starch, X+5 glucose units → Starch, X+3 glucose units + Maltose in the chloroplast. amylase (EC 3.2.1.1, 3.2.1.2), encoded by AMY3 [AT1G69830] and (BMY3 [AT5G18670] or BAM1 [AT3G23920] or BAM2 [AT4G00490] or CT-BMY [AT4G17090] or BAM5 [AT4G15210] or BAM6 [AT2G32290]).
- Starch, X+1 glucose units + Maltose → Starch, X+2 glucose units + Glucose in the chloroplast. disproportionating enzyme (EC 2.4.1.25), encoded by DPE1 [AT5G64860] or DPE2 [AT2G40840].
- Starch, X+5 glucose units + Glucose → 2 Starch, X+3 glucose units in the chloroplast. disproportionating enzyme (EC 2.4.1.25), encoded by DPE1 [AT5G64860] or DPE2 [AT2G40840].
- H2O, water + Starch, X+3 glucose units → Starch, X+1 glucose units + Maltose in the chloroplast. amylase (EC 3.2.1.1, 3.2.1.2), encoded by AMY3 [AT1G69830] and (BMY3 [AT5G18670] or BAM1 [AT3G23920] or BAM2 [AT4G00490] or CT-BMY [AT4G17090] or BAM5 [AT4G15210] or BAM6 [AT2G32290]).
- Starch, X+2 glucose units + Maltose → Starch, X+3 glucose units + Glucose in the chloroplast. disproportionating enzyme (EC 2.4.1.25), encoded by DPE1 [AT5G64860] or DPE2 [AT2G40840].
- Starch, X+2 glucose units + Glucose → Starch, X+1 glucose units + Maltose in the chloroplast. disproportionating enzyme (EC 2.4.1.25), encoded by DPE1 [AT5G64860] or DPE2 [AT2G40840].
- Starch, X+3 glucose units + Maltose → H2O, water + Starch, X+5 glucose units in the chloroplast. amylase (EC 3.2.1.1, 3.2.1.2), encoded by AMY3 [AT1G69830] and (BMY3 [AT5G18670] or BAM1 [AT3G23920] or BAM2 [AT4G00490] or CT-BMY [AT4G17090] or BAM5 [AT4G15210] or BAM6 [AT2G32290]).
- Starch, X+1 glucose units + Maltose → H2O, water + Starch, X+3 glucose units in the chloroplast. amylase (EC 3.2.1.1, 3.2.1.2), encoded by AMY3 [AT1G69830] and (BMY3 [AT5G18670] or BAM1 [AT3G23920] or BAM2 [AT4G00490] or CT-BMY [AT4G17090] or BAM5 [AT4G15210] or BAM6 [AT2G32290]).
- 2 Starch, X+3 glucose units → Starch, X+5 glucose units + Glucose in the chloroplast. disproportionating enzyme (EC 2.4.1.25), encoded by DPE1 [AT5G64860] or DPE2 [AT2G40840].
- Starch, X+3 glucose units + Glucose → Starch, X+2 glucose units + Maltose in the chloroplast. disproportionating enzyme (EC 2.4.1.25), encoded by DPE1 [AT5G64860] or DPE2 [AT2G40840].
- Orthophosphate + Starch, X+2 glucose units → Glucose 1-phosphate + Starch, X+1 glucose units in the chloroplast. (starch) phosphorylase (EC 3.2.1.1, 2.4.1.1), encoded by AMY3 [AT1G69830] and PHS2 [AT3G46970].
- Glucose 1-phosphate + Starch, X+1 glucose units → Orthophosphate + Starch, X+2 glucose units in the chloroplast. (starch) phosphorylase (EC 3.2.1.1, 2.4.1.1), encoded by AMY3 [AT1G69830] and PHS2 [AT3G46970].
- Starch, X+1 glucose units + Maltose → Starch, X+2 glucose units + Glucose in the cytosol. disproportionating enzyme (EC 2.4.1.25), encoded by DPE1 [AT5G64860] or DPE2 [AT2G40840].
- Starch, X+2 glucose units + Glucose → Starch, X+1 glucose units + Maltose in the cytosol. disproportionating enzyme (EC 2.4.1.25), encoded by DPE1 [AT5G64860] or DPE2 [AT2G40840].
- Starch, X+1 glucose units + Glucose 1-phosphate → Starch, X+2 glucose units + Orthophosphate in the cytosol. (starch) phosphorylase (EC 2.4.1.1), encoded by PHS2 [AT3G46970].
- Starch, X+2 glucose units + Orthophosphate → Starch, X+1 glucose units + Glucose 1-phosphate in the cytosol. (starch) phosphorylase (EC 2.4.1.1), encoded by PHS2 [AT3G46970].